KBase model GCF_000270245.1: Glutathione metabolism
Organism: Microlunatus phosphovorus NM-1
3 reactions and 9 genes.
The model file names no subsystems; reactions are grouped by the subsystem or pathway that their identifiers have in BiGG, VMH, KEGG or MetaCyc, so a group may be only a fragment of its pathway.

- H2O2 + 2 GSH => 2 H2O + Oxidized glutathione in the cytosol. Glutathione:hydrogen-peroxide oxidoreductase (EC 1.11.1.9), encoded by MLP_RS11980.
- H2O + GSH <=> L-Glutamate + Cys-Gly in the cytosol. glutathione gamma-glutamylaminopeptidase (EC 2.3.2.2, 3.4.19.13), encoded by MLP_RS05310.
- H2O + Cys-Gly <=> Glycine + L-Cysteine in the cytosol. L-cysteinylglycine dipeptidase (EC 3.4.11.1, 3.4.11.2, 3.4.11.23), encoded by (MLP_RS05455 and MLP_RS20640 and MLP_RS01000) or MLP_RS20375 or MLP_RS09825 or (MLP_RS17790 and MLP_RS21000).